Transport, Outer Membrane Porin in an organism or community that the file does not name
Subsystem of Model Exported from COBRA Toolbox (computer-aided-biotech/iMN22HE), a genome-scale metabolic model of an organism or community that the file does not name. It holds 12 reactions.
The model file names no subsystems; reactions are grouped by the subsystem or pathway that their identifiers have in BiGG, VMH, KEGG or MetaCyc, so a group may be only a fragment of its pathway.

Boundary reactions, extracellular or extracellular , leaves the system: Acetate; N-Acetyl-D-mannosamine; Citrate; Formamide; (R)-Glycerate; Oxidized-glutathione; Propionate (n-C3:0); Thymidine; Xanthosine.
Boundary reactions, extracellular or extracellular , both ways: Cadmium; Molybdate; nickel.